# Cardiolipin Biosynthesis CL(20:5(5Z,8Z,11Z,14Z,17Z)/20:5(5Z,8Z,11Z,14Z,17Z)/22:5(4Z,7Z,10Z,13Z,16Z)/20:4(5Z,8Z,11Z,14Z)) (SMP0252225)

Organism: Homo sapiens
Category: Metabolite Pathway / Metabolic

## Reactions among these elements
1. Dihydroxyacetone phosphate + NADH => Glycerol 3-phosphate + NAD; enzyme: Glycerol-3-phosphate dehydrogenase [NAD(+)], cytoplasmic (GPD1)
2. CDP-DG(20:5(5Z,8Z,11Z,14Z,17Z)/20:5(5Z,8Z,11Z,14Z,17Z)) + Glycerol 3-phosphate => PGP(20:5(5Z,8Z,11Z,14Z,17Z)/20:5(5Z,8Z,11Z,14Z,17Z)) + Cytidine monophosphate; enzyme: CDP-diacylglycerol--glycerol-3-phosphate 3-phosphatidyltransferase, mitochondrial
3. Eicosapentaenoyl-CoA + Glycerol 3-phosphate => Coenzyme A + LysoPA(20:5(5Z,8Z,11Z,14Z,17Z)/0:0); enzyme: Glycerol-3-phosphate acyltransferase (GPAM)
4. LysoPA(20:5(5Z,8Z,11Z,14Z,17Z)/0:0) + Eicosapentaenoyl-CoA => Coenzyme A + PA(20:5(5Z,8Z,11Z,14Z,17Z)/20:5(5Z,8Z,11Z,14Z,17Z)); enzyme: 1-Acyl-sn-glycerol-3-phosphate acyltransferase epsilon

## Proteins
Glycerol-3-phosphate dehydrogenase [NAD(+)], cytoplasmic (GPD1, P21695); 1-Acyl-sn-glycerol-3-phosphate acyltransferase epsilon (AGPAT5, Q9NUQ2); Phosphatidate cytidylyltransferase 2 (CDS2, O95674); CDP-diacylglycerol--glycerol-3-phosphate 3-phosphatidyltransferase, mitochondrial (PGS1, Q32NB8); Phosphatidylglycerophosphatase and protein-tyrosine phosphatase 1 (PTPMT1, Q8WUK0); Cardiolipin synthase (CRLS1, Q9UJA2); Glycerol-3-phosphate acyltransferase

## Genes in the diagram
GPAM

## Metabolites
CDP-DG(20:5(5Z,8Z,11Z,14Z,17Z)/20:5(5Z,8Z,11Z,14Z,17Z)); CDP-DG(22:5(4Z,7Z,10Z,13Z,16Z)/20:4(5Z,8Z,11Z,14Z)); Coenzyme A; Cytidine monophosphate; Cytidine triphosphate; Dihydroxyacetone phosphate; Eicosapentaenoyl-CoA; Glycerol 3-phosphate; Hydrogen Ion; LysoPA(20:5(5Z,8Z,11Z,14Z,17Z)/0:0); NAD; NADH; PA(20:5(5Z,8Z,11Z,14Z,17Z)/20:5(5Z,8Z,11Z,14Z,17Z)); PG(16:0/16:0); PGP(20:5(5Z,8Z,11Z,14Z,17Z)/20:5(5Z,8Z,11Z,14Z,17Z)); Phosphate; Pyrophosphate; Water

## Description
Cardiolipin (CL) is an important component of the inner mitochondrial membrane where it constitutes about 20% of the total lipid composition. It is essential for the optimal function of numerous enzymes that are involved in mitochondrial energy metabolism (Wikipedia). Cardiolipin biosynthesis occurs mainly in the mitochondria, but there also exists an alternative synthesis route for CDP-diacylglycerol that takes place in the endoplasmic reticulum. This second route may supplement this pathway. All membrane-localized enzymes are coloured dark green in the image. First, dihydroxyacetone phosphate (or glycerone phosphate) from glycolysis is used by the cytosolic enzyme glycerol-3-phosphate dehydrogenase [NAD(+)] to synthesize sn-glycerol 3-phosphate. Second, the mitochondrial outer membrane enzyme glycerol-3-phosphate acyltransferase esterifies an acyl-group to the sn-1 position of sn-glycerol 3-phosphate to form 1-acyl-sn-glycerol 3-phosphate (lysophosphatidic acid or LPA). Third, the enzyme 1-acyl-sn-glycerol-3-phosphate acyltransferase converts LPA into phosphatidic acid (PA or 1,2-diacyl-sn-glycerol 3-phosphate) by esterifying an acyl-group to the sn-2 position of the glycerol backbone. PA is then transferred to the inner mitochondrial membrane to continue cardiolipin synthesis. Fourth, magnesium-dependent phosphatidate cytidylyltransferase catalyzes the conversion of PA into CDP-diacylglycerol. Fifth, CDP-diacylglycerol--glycerol-3-phosphate 3-phosphatidyltransferase synthesizes phosphatidylglycerophosphate (PGP). Sixth, phosphatidylglycerophosphatase and protein-tyrosine phosphatase dephosphorylates PGP to form phosphatidylglycerol (PG). Last, cardiolipin synthase catalyzes the synthesis of cardiolipin by transferring a phosphatidyl group from a second CDP-diacylglycerol to PG. It requires a divalent metal cation cofactor.

## References
PMID 16678169, PMID 21173190, PMID 22409430, PMID 16460752, PMID 24549054, PMID 7772607, PMID 14702039, PMID 17974005